Biosynthesis of nucleotide sugars - Vibrio vulnificus 93U204
KEGG pathway vvl01250
Organism: Vibrio vulnificus 93U204 (Prokaryotes > Bacteria > other Gammaproteobacteria > Vibrio)
The steps and any description are KEGG's general ones. This genome's genes are matched to them by orthology.
Class: Pathway map

## UDP-MurNAc biosynthesis, Fru-6P => UDP-MurNAc (module M00995, complete in this genome)
(1) D-Fructose 6-phosphate => D-Glucosamine 6-phosphate. L-Glutamine + D-Fructose 6-phosphate <=> L-Glutamate + D-Glucosamine 6-phosphate (R00768, EC 2.6.1.16). Catalysed by glutamine---fructose-6-phosphate transaminase (isomerizing): VV93_v1c04680.
(2) D-Glucosamine 6-phosphate => alpha-D-Glucosamine 1-phosphate. alpha-D-Glucosamine 1-phosphate <=> D-Glucosamine 6-phosphate (R02060, EC 5.4.2.10). Catalysed by phosphoglucosamine mutase: glmM (VV93_v1c24290).
(3) alpha-D-Glucosamine 1-phosphate => N-Acetyl-alpha-D-glucosamine 1-phosphate. Acetyl-CoA + alpha-D-Glucosamine 1-phosphate <=> CoA + N-Acetyl-alpha-D-glucosamine 1-phosphate (R05332, EC 2.3.1.157). Catalysed by bifunctional UDP-N-acetylglucosamine pyrophosphorylase / glucosamine-1-phosphate N-acetyltransferase: glmU (VV93_v1c29710).
(4) N-Acetyl-alpha-D-glucosamine 1-phosphate => UDP-N-acetyl-alpha-D-glucosamine. UTP + N-Acetyl-alpha-D-glucosamine 1-phosphate <=> Diphosphate + UDP-N-acetyl-alpha-D-glucosamine (R00416, EC 2.7.7.23). Catalysed by bifunctional UDP-N-acetylglucosamine pyrophosphorylase / glucosamine-1-phosphate N-acetyltransferase: glmU.
(5) UDP-N-acetyl-alpha-D-glucosamine => UDP-N-acetyl-3-(1-carboxyvinyl)-D-glucosamine. Phosphoenolpyruvate + UDP-N-acetyl-alpha-D-glucosamine <=> UDP-N-acetyl-3-(1-carboxyvinyl)-D-glucosamine + Orthophosphate (R00660, EC 2.5.1.7). Catalysed by UDP-N-acetylglucosamine 1-carboxyvinyltransferase: VV93_v1c04290.
(6) UDP-N-acetyl-3-(1-carboxyvinyl)-D-glucosamine => UDP-N-acetylmuramate. UDP-N-acetylmuramate + NAD+ <=> UDP-N-acetyl-3-(1-carboxyvinyl)-D-glucosamine + NADH + H+ (R03191, EC 1.3.1.98). Catalysed by UDP-N-acetylmuramate dehydrogenase: murB (VV93_v1c28860). Alternatively: UDP-N-acetylmuramate + NADP+ <=> UDP-N-acetyl-3-(1-carboxyvinyl)-D-glucosamine + NADPH + H+ (R03192, EC 1.3.1.98). Catalysed by UDP-N-acetylmuramate dehydrogenase: murB.

## CMP-8eLeg5Ac7Ac biosynthesis, UDP-GlcNAc => CMP-8eLeg5Ac7Ac (module M01008, complete in this genome)
(1) UDP-N-acetyl-alpha-D-glucosamine => UDP-2-acetamido-2,6-dideoxy-beta-L-arabino-hexos-4-ulose. UDP-N-acetyl-alpha-D-glucosamine <=> UDP-2-acetamido-2,6-dideoxy-beta-L-arabino-hexos-4-ulose + H2O (R09697, EC 4.2.1.115). Catalysed by UDP-N-acetylglucosamine 4,6-dehydratase: VV93_v1c03300; UDP-N-acetylglucosamine 4,6-dehydratase: VV93_v1c02990.
(2) UDP-2-acetamido-2,6-dideoxy-beta-L-arabino-hexos-4-ulose => UDP-4-amino-4,6-dideoxy-N-acetyl-beta-L-idosamine. UDP-2-acetamido-2,6-dideoxy-beta-L-arabino-hexos-4-ulose + L-Glutamate <=> UDP-4-amino-4,6-dideoxy-N-acetyl-beta-L-idosamine + 2-Oxoglutarate (R12606, EC 2.6.1.-). Catalysed by UDP-4-amino-4,6-dideoxy-N-acetyl-beta-L-idosamine transaminase / UDP-N-acetylbacillosamine transaminase: VV93_v1c03000.
(3) UDP-4-amino-4,6-dideoxy-N-acetyl-beta-L-idosamine => UDP-2,4-diacetamido-2,4,6-trideoxy-beta-L-idose. UDP-4-amino-4,6-dideoxy-N-acetyl-beta-L-idosamine + Acetyl-CoA <=> UDP-2,4-diacetamido-2,4,6-trideoxy-beta-L-idose + CoA (R12561, EC 2.3.1.-). Catalysed by UDP-4-amino-4,6-dideoxy-N-acetyl-beta-L-idosamine acetyltransferase: VV93_v1c03030.
(4) UDP-2,4-diacetamido-2,4,6-trideoxy-beta-L-idose <=> UDP-2,4-diacetamido-2,4,6-trideoxy-beta-L-gulose (R12563, EC 5.1.3.-). Catalysed by UDP-2,4-diacetamido-2,4,6-trideoxy-beta-L-idose 2-epimerase: VV93_v1c03010.
(5) UDP-2,4-diacetamido-2,4,6-trideoxy-beta-L-gulose => 2,4-Diacetamido-2,4,6-trideoxy-beta-L-gulose. UDP-2,4-diacetamido-2,4,6-trideoxy-beta-L-gulose + H2O <=> 2,4-Diacetamido-2,4,6-trideoxy-beta-L-gulose + UDP (R12564, EC 3.6.1.-). Catalysed by UDP-2,4-diacetamido-2,4,6-trideoxy-beta-L-gulopyranose hydrolase / UDP-2-acetamido-4-(D-alanylamino)-2,4,6-trideoxy-alpha-D-mannopyranose hydrolase: VV93_v1c03040.
(6) 2,4-Diacetamido-2,4,6-trideoxy-beta-L-gulose => 5,7-Diacetamido-3,5,7,9-tetradeoxy-L-glycero-D-galacto-non-2-ulosonic acid. 2,4-Diacetamido-2,4,6-trideoxy-beta-L-gulose + Phosphoenolpyruvate + H2O <=> 5,7-Diacetamido-3,5,7,9-tetradeoxy-L-glycero-D-galacto-non-2-ulosonic acid + Orthophosphate (R12565, EC 2.5.1.-). Catalysed by 2,4-diacetamido-2,4,6-trideoxy-beta-L-gulose transferase: VV93_v1c03020.
(7) 5,7-Diacetamido-3,5,7,9-tetradeoxy-L-glycero-D-galacto-non-2-ulosonic acid => CMP-5,7-diacetamido-3,5,7,9-tetradeoxy-L-glycero-D-galacto-non-2-ulosonic acid. CTP + 5,7-Diacetamido-3,5,7,9-tetradeoxy-L-glycero-D-galacto-non-2-ulosonic acid <=> CMP-5,7-diacetamido-3,5,7,9-tetradeoxy-L-glycero-D-galacto-non-2-ulosonic acid + Diphosphate (R12568, EC 2.7.7.-). Catalysed by N,N'-diacetyl-8-epilegionaminate cytidylyltransferase: VV93_v1c03060.

## ADP-LDmanHep biosynthesis, sedoheptulose-7P => ADP-LDmanHep (module M00064, complete in this genome)
(1) Sedoheptulose 7-phosphate <=> D-glycero-beta-D-manno-Heptose 7-phosphate (R05645, EC 5.3.1.28). Catalysed by D-sedoheptulose 7-phosphate isomerase: gmhA (VV93_v1c22430).
(2) D-glycero-beta-D-manno-Heptose 7-phosphate => D-glycero-beta-D-manno-Heptose 1,7-bisphosphate. ATP + D-glycero-beta-D-manno-Heptose 7-phosphate <=> ADP + D-glycero-beta-D-manno-Heptose 1,7-bisphosphate (R05646, EC 2.7.1.167). Catalysed by D-beta-D-heptose 7-phosphate kinase / D-beta-D-heptose 1-phosphate adenosyltransferase: VV93_v1c05220.
(3) D-glycero-beta-D-manno-Heptose 1,7-bisphosphate => D-glycero-beta-D-manno-Heptose 1-phosphate. D-glycero-beta-D-manno-Heptose 1,7-bisphosphate + H2O <=> D-glycero-beta-D-manno-Heptose 1-phosphate + Orthophosphate (R05647, EC 3.1.3.82). Catalysed by D-glycero-D-manno-heptose 1,7-bisphosphate phosphatase: VV93_v1c08300.
(4) D-glycero-beta-D-manno-Heptose 1-phosphate => ADP-D-glycero-beta-D-manno-heptose. ATP + D-glycero-beta-D-manno-Heptose 1-phosphate <=> Diphosphate + ADP-D-glycero-beta-D-manno-heptose (R05644, EC 2.7.7.70). Catalysed by D-beta-D-heptose 7-phosphate kinase / D-beta-D-heptose 1-phosphate adenosyltransferase: VV93_v1c05220.
(5) ADP-D-glycero-beta-D-manno-heptose <=> ADP-L-glycero-beta-D-manno-heptose (R05176, EC 5.1.3.20). Catalysed by ADP-L-glycero-D-manno-heptose 6-epimerase: rfaD (VV93_v1c03130).

## CMP-KDO biosynthesis, ribulose-5P => CMP-KDO (module M00063, complete in this genome)
(1) D-Ribulose 5-phosphate => D-Arabinose 5-phosphate. D-Arabinose 5-phosphate <=> D-Ribulose 5-phosphate (R01530, EC 5.3.1.13). Catalysed by arabinose-5-phosphate isomerase: VV93_v1c04210.
(2) D-Arabinose 5-phosphate => 3-Deoxy-D-manno-octulosonate 8-phosphate. 3-Deoxy-D-manno-octulosonate 8-phosphate + Orthophosphate <=> Phosphoenolpyruvate + D-Arabinose 5-phosphate + H2O (R03254, EC 2.5.1.55). Catalysed by 2-dehydro-3-deoxyphosphooctonate aldolase (KDO 8-P synthase): VV93_v1c08660.
(3) 3-Deoxy-D-manno-octulosonate 8-phosphate => 3-Deoxy-D-manno-octulosonate. 3-Deoxy-D-manno-octulosonate 8-phosphate + H2O <=> 3-Deoxy-D-manno-octulosonate + Orthophosphate (R03350, EC 3.1.3.45). Catalysed by 3-deoxy-D-manno-octulosonate 8-phosphate phosphatase (KDO 8-P phosphatase): VV93_v1c04200.
(4) 3-Deoxy-D-manno-octulosonate => CMP-3-deoxy-D-manno-octulosonate. CTP + 3-Deoxy-D-manno-octulosonate <=> Diphosphate + CMP-3-deoxy-D-manno-octulosonate (R03351, EC 2.7.7.38). Catalysed by 3-deoxy-manno-octulosonate cytidylyltransferase (CMP-KDO synthetase): VV93_v1c20630.

## UDP-GalNAcA biosynthesis, UDP-GlcNAc => UDP-GalNAcA (module M01036, complete in this genome)
(1) UDP-N-acetyl-alpha-D-glucosamine => UDP-N-acetyl-2-amino-2-deoxy-D-glucuronate. UDP-N-acetyl-alpha-D-glucosamine + 2 NAD+ + H2O <=> UDP-N-acetyl-2-amino-2-deoxy-D-glucuronate + 2 NADH + 2 H+ (R00421, EC 1.1.1.136). Catalysed by UDP-N-acetyl-D-glucosamine/UDP-N-acetyl-D-galactosamine dehydrogenase: wecC (VV93_v1c03240).
(2) UDP-N-acetyl-2-amino-2-deoxy-D-glucuronate <=> UDP-N-acetyl-D-galactosaminuronic acid (R08706, EC 5.1.3.45). Catalysed by UDP-N-acetylglucosamine/UDP-N-acetyl-alpha-D-glucosaminouronate 4-epimerase: VV93_v1c03250.
(3) From the substrate of step 1: UDP-N-acetyl-alpha-D-glucosamine <=> UDP-N-acetyl-D-galactosamine (R00418, EC 5.1.3.7). Catalysed by UDP-N-acetylglucosamine/UDP-N-acetyl-alpha-D-glucosaminouronate 4-epimerase: VV93_v1c03250.
(4) UDP-N-acetyl-D-galactosamine => UDP-N-acetyl-D-galactosaminuronic acid. UDP-N-acetyl-D-galactosamine + 2 NAD+ + H2O <=> UDP-N-acetyl-D-galactosaminuronic acid + 2 NADH + 2 H+ (R06894, EC 1.1.1.-). Catalysed by UDP-N-acetyl-D-glucosamine/UDP-N-acetyl-D-galactosamine dehydrogenase: wecC.

## UDP-Gal biosynthesis, Gal => UDP-Gal (module M00554, complete in this genome)
(1) alpha-D-Galactose => alpha-D-Galactose 1-phosphate. ATP + alpha-D-Galactose <=> ADP + alpha-D-Galactose 1-phosphate (R01092, EC 2.7.1.6). Catalysed by galactokinase: VV93_v1c23550.
(2) alpha-D-Galactose 1-phosphate => UDP-alpha-D-galactose. UDP-glucose + alpha-D-Galactose 1-phosphate <=> D-Glucose 1-phosphate + UDP-alpha-D-galactose (R00955, EC 2.7.7.12). Catalysed by UDPglucose--hexose-1-phosphate uridylyltransferase: VV93_v1c23560, VV93_v1c44870.

## dTDP-L-Rha biosynthesis, Glc-1P => dTDP-L-Rha (module M00793, partly present)
(1) D-Glucose 1-phosphate => dTDP-glucose. dTTP + D-Glucose 1-phosphate <=> Diphosphate + dTDP-glucose (R02328, EC 2.7.7.24). Catalysed by glucose-1-phosphate thymidylyltransferase: VV93_v1c02910.
(2) dTDP-glucose => dTDP-4-oxo-6-deoxy-D-glucose. dTDP-glucose <=> dTDP-4-oxo-6-deoxy-D-glucose + H2O (R06513, EC 4.2.1.46). Catalysed by dTDP-glucose 4,6-dehydratase: VV93_v1c02900.
(3) dTDP-4-oxo-6-deoxy-D-glucose => dTDP-4-dehydro-beta-L-rhamnose. Reaction R06514. No gene is listed for this step.
(4) dTDP-4-dehydro-beta-L-rhamnose => dTDP-L-rhamnose. dTDP-L-rhamnose + NADP+ <=> dTDP-4-dehydro-beta-L-rhamnose + NADPH + H+ (R02777, EC 1.1.1.133). Catalysed by dTDP-4-dehydrorhamnose reductase: VV93_v1c03310.

## UDP-Glc biosynthesis, Glc => UDP-Glc (module M00549, partly present)
(1) alpha-D-Glucose => alpha-D-Glucose 6-phosphate. Reaction R01786 or R02189. No gene is listed for this step.
(2) alpha-D-Glucose 6-phosphate => D-Glucose 1-phosphate. D-Glucose 1-phosphate <=> alpha-D-Glucose 6-phosphate (R00959, EC 5.4.2.2). Catalysed by phosphoglucomutase: VV93_v1c09430.
(3) D-Glucose 1-phosphate => UDP-glucose. UTP + D-Glucose 1-phosphate <=> Diphosphate + UDP-glucose (R00289, EC 2.7.7.9). Catalysed by UTP--glucose-1-phosphate uridylyltransferase: VV93_v1c26770.

## GDP-DDmanHep biosynthesis, sedoheptulose-7P => GDP-DDmanHep (module M01028, partly present)
(1) Sedoheptulose 7-phosphate <=> D-glycero-alpha-D-manno-Heptose 7-phosphate (R09769, EC 5.3.1.28). Catalysed by D-sedoheptulose 7-phosphate isomerase: gmhA.
(2) D-glycero-alpha-D-manno-Heptose 7-phosphate => D-glycero-alpha-D-manno-Heptose 1,7-bisphosphate. Reaction R09770. No gene is listed for this step.
(3) D-glycero-alpha-D-manno-Heptose 1,7-bisphosphate => D-glycero-alpha-D-manno-Heptose 1-phosphate. D-glycero-alpha-D-manno-Heptose 1,7-bisphosphate + H2O <=> D-glycero-alpha-D-manno-Heptose 1-phosphate + Orthophosphate (R09771, EC 3.1.3.83). Catalysed by D-glycero-D-manno-heptose 1,7-bisphosphate phosphatase: VV93_v1c08300.
(4) D-glycero-alpha-D-manno-Heptose 1-phosphate => GDP-D-glycero-alpha-D-manno-heptose. Reaction R09772. No gene is listed for this step.

## GDP-Man biosynthesis, Fru-6P => GDP-Man (module M01000, partly present)
(1) D-Fructose 6-phosphate <=> D-Mannose 6-phosphate. D-Mannose 6-phosphate <=> D-Fructose 6-phosphate (R00772, EC 5.3.1.8). Catalysed by mannose-6-phosphate isomerase: VV93_v1c31730, VV93_v1c40070.
(2) D-Mannose 6-phosphate <=> D-Mannose 1-phosphate (R01818, EC 5.4.2.8). Catalysed by phosphomannomutase: VV93_v1c40560.
(3) D-Mannose 1-phosphate => GDP-mannose. Reaction R00885. No gene is listed for this step.

## Further reactions
UDP-N-acetyl-alpha-D-glucosamine => UDP-2-acetamido-4-dehydro-2,6-dideoxyglucose. UDP-N-acetyl-alpha-D-glucosamine <=> UDP-2-acetamido-4-dehydro-2,6-dideoxyglucose + H2O (R10266, EC 4.2.1.135). Catalysed by UDP-N-acetylglucosamine 4,6-dehydratase: VV93_v1c03380; UDP-N-acetylglucosamine 4,6-dehydratase: VV93_v1c02990.
UDP-2-acetamido-4-dehydro-2,6-dideoxyglucose => UDP-2-acetamido-4-amino-2,4,6-trideoxy-alpha-D-glucose. UDP-2-acetamido-4-amino-2,4,6-trideoxy-alpha-D-glucose + 2-Oxoglutarate <=> UDP-2-acetamido-4-dehydro-2,6-dideoxyglucose + L-Glutamate (R04529, EC 2.6.1.34). Catalysed by UDP-4-amino-4,6-dideoxy-N-acetyl-beta-L-idosamine transaminase / UDP-N-acetylbacillosamine transaminase: VV93_v1c03000.
UDP-2-acetamido-4-(D-alanylamino)-2,4,6-trideoxy-alpha-D-mannopyranose => 2-Acetamido-4-(D-alanylamino)-2,4,6-trideoxy-D-mannopyranose. UDP-2-acetamido-4-(D-alanylamino)-2,4,6-trideoxy-alpha-D-mannopyranose + H2O <=> 2-Acetamido-4-(D-alanylamino)-2,4,6-trideoxy-D-mannopyranose + UDP (R12559, EC 3.6.1.-). Catalysed by UDP-2,4-diacetamido-2,4,6-trideoxy-beta-L-gulopyranose hydrolase / UDP-2-acetamido-4-(D-alanylamino)-2,4,6-trideoxy-alpha-D-mannopyranose hydrolase: VV93_v1c03040.
UDP-2-acetamido-2,6-dideoxy-beta-L-talose <=> UDP-N-acetyl-beta-L-fucosamine (R10676, EC 5.1.3.28). Catalysed by UDP-N-acetyl-L-fucosamine synthase: VV93_v1c03320.
1,6-Anhydro-N-acetyl-beta-muramate => N-Acetylmuramic acid 6-phosphate. ATP + 1,6-Anhydro-N-acetyl-beta-muramate + H2O <=> ADP + N-Acetylmuramic acid 6-phosphate (R12755, EC 2.7.1.170). Catalysed by anhydro-N-acetylmuramic acid kinase: anmK (VV93_v1c06360).
UDP-glucose => UDP-glucuronate. UDP-glucose + H2O + 2 NAD+ <=> UDP-glucuronate + 2 NADH + 2 H+ (R00286, EC 1.1.1.22). Catalysed by UDPglucose 6-dehydrogenase: VV93_v1c03390.
GDP-4-amino-4,6-dideoxy-alpha-D-mannose => GDP-4-acetamido-4,6-dideoxy-alpha-D-mannose. Acetyl-CoA + GDP-4-amino-4,6-dideoxy-alpha-D-mannose <=> CoA + GDP-4-acetamido-4,6-dideoxy-alpha-D-mannose (R10514, EC 2.3.1.227). Catalysed by GDP-perosamine N-acetyltransferase: VV93_v1c03350.
N-Acetyl-D-glucosamine => N-Acetyl-D-glucosamine 6-phosphate. ATP + N-Acetyl-D-glucosamine <=> ADP + N-Acetyl-D-glucosamine 6-phosphate (R01201, EC 2.7.1.59). Catalysed by N-acetylglucosamine kinase: VV93_v1c16110.
UDP-N-acetyl-alpha-D-glucosamine <=> UDP-N-acetyl-D-mannosamine (R00420, EC 5.1.3.14). Catalysed by UDP-N-acetylglucosamine 2-epimerase (non-hydrolysing): VV93_v1c03320.
UDP-glucose <=> UDP-alpha-D-galactose (R00291, EC 5.1.3.2). Catalysed by UDP-glucose 4-epimerase: VV93_v1c23570, VV93_v1c27540, VV93_v1c44880.
D-Glucose 1-phosphate => ADP-glucose. ATP + D-Glucose 1-phosphate <=> Diphosphate + ADP-glucose (R00948, EC 2.7.7.27). Catalysed by glucose-1-phosphate adenylyltransferase: glgC (VV93_v1c20230), glgC (VV93_v1c37170).
alpha-D-Glucose 6-phosphate <=> D-Fructose 6-phosphate (R13199, EC 5.3.1.9). Catalysed by glucose-6-phosphate isomerase: pgi (VV93_v1c27040).

## Modules complete in this genome
CMP-KDO biosynthesis, ribulose-5P => CMP-KDO (M00063)
ADP-LDmanHep biosynthesis, sedoheptulose-7P => ADP-LDmanHep (M00064)
UDP-Gal biosynthesis, Gal => UDP-Gal (M00554)
UDP-GlcNAc biosynthesis, prokaryotes, Fru-6P => UDP-GlcNAc (M00909)
UDP-MurNAc biosynthesis, Fru-6P => UDP-MurNAc (M00995)
UDP-GalNAcA biosynthesis, UDP-GlcNAc => UDP-GalNAcA (M01036)
CMP-8eLeg5Ac7Ac biosynthesis, UDP-GlcNAc => CMP-8eLeg5Ac7Ac (M01008)
